One subsystem of MEint2297_SEED_model (joshamilton/Hamilton_acI_2017), a genome-scale metabolic model of an organism or community that the file does not name: 7 reactions and 8 genes.
The model file names no subsystems; reactions are grouped by the subsystem or pathway that their identifiers have in BiGG, VMH, KEGG or MetaCyc, so a group may be only a fragment of its pathway.

- H2O + 4-(Phosphonooxy)-threonine -> 4-Hydroxy-L-threonine + H+ + Phosphate in the cytosol_0. O-Phospho-4-hydroxy-L-threonine phospho-lyase (adding water) (EC 4.2.3.1), encoded by MEint2297_CDS_2703.
- H2O + Pyridoxamine phosphate + O2 -> Pyridoxal phosphate + NH3 + H2O2 in the cytosol_0. Pyridoxamine-5'-phosphate:oxygen oxidoreductase (deaminating) (EC 1.4.3.5), encoded by MEint2297_CDS_2505 or MEint2297_CDS_2446.
- D-Ribulose5-phosphate + Glyceraldehyde3-phosphate + L-Glutamine -> 2 H+ + Pyridoxal phosphate + Phosphate + 3 H2O + L-Glutamate in the cytosol_0. rxn05144, encoded by MEint2297_CDS_2560 or MEint2297_CDS_2559.
- 4-(Phosphonooxy)-threonine + 2-Oxoglutarate <-> 2-Oxo-3-hydroxy-4-phosphobutanoate + L-Glutamate in the cytosol_0. O-Phospho-4-hydroxy-L-threonine:2-oxoglutarate aminotransferase (EC 2.6.1.52), encoded by MEint2297_CDS_2447 or MEint2297_CDS_2504.
- D-Erythrose4-phosphate + H2O + NAD -> 2 H+ + NADH + 4-Phosphoerythronate in the cytosol_0. D-erythrose 4-phosphate:NAD+ oxidoreductase (EC 1.2.1.72), encoded by MEint2297_CDS_2093.
- O2 + Pyridoxine phosphate -> Pyridoxal phosphate + H2O2 in the cytosol_0. Pyridoxine 5-phosphate:oxygen oxidoreductase (deaminating) (EC 1.4.3.5), encoded by MEint2297_CDS_2505 or MEint2297_CDS_2446.
- H+ + 2-Amino-3-oxo-4-phosphonooxybutyrate -> CO2 + 3-Amino-2-oxopropyl phosphate in the cytosol_0. rxn05116, encoded by unknown gene.

Genes: MEint2297_CDS_2703, MEint2297_CDS_2505, MEint2297_CDS_2446, MEint2297_CDS_2560, MEint2297_CDS_2559, MEint2297_CDS_2093, MEint2297_CDS_2447, MEint2297_CDS_2504

Subsystem: Vitamin B6 metabolism